# 2-Oxocarboxylic acid metabolism - Streptococcus periodonticum
KEGG pathway spei01210
Organism: Streptococcus periodonticum (Prokaryotes > Bacteria > Bacilli > Streptococcus)
Projected from a reference pathway through KEGG orthologs, so not all of it need apply to this organism.
Class: Pathway map

2-Oxocarboxylic acids, also called 2-oxo acids and alpha-keto acids, are the most elementary set of metabolites that includes pyruvate (2-oxopropanoate), 2-oxobutanoate, oxaloacetate (2-oxosuccinate) and 2-oxoglutarate. This diagram illustrates the architecture of chain extension and modification reaction modules for 2-oxocarboxylic acids. The chain extension module RM001 is a tricarboxylic pathway where acetyl-CoA derived carbon is used to extend the chain length by one. The chain modification modules RM002 (including RM032) and RM033, together with a reductive amination step (RC00006 or RC00036), generate basic and branched-chain amino acids, respectively. The modification module RM030 is used in the biosynthesis of glucosinolates, a class of plant secondary metabolites, for conversion to oxime followed by addition of thio-glucose moiety. Furthermore, the chain extension from 2-oxoadipate to 2-oxosuberate is followed by coenzyme B biosynthesis in methonogenic archaea.

[Citrate cycle, first carbon oxidation, oxaloacetate => 2-oxoglutarate (module M00010, complete in this genome)]
1. Oxaloacetate + Acetyl-CoA => Citrate. Citrate + CoA <=> Acetyl-CoA + H2O + Oxaloacetate (R00351, EC 2.3.3.5). Catalysed by 2-methylcitrate synthase: EHW89_02585.
2. Citrate => Isocitrate. Citrate <=> cis-Aconitate + H2O (R01325, EC 4.2.1.3). Catalysed by aconitate hydratase A / 2-methylisocitrate dehydratase: acnA (EHW89_02580). Then: Isocitrate <=> cis-Aconitate + H2O (R01900, EC 4.2.1.3). Catalysed by aconitate hydratase A / 2-methylisocitrate dehydratase: acnA. Alternatively: Citrate <=> Isocitrate (R01324, EC 4.2.1.3). Catalysed by aconitate hydratase A / 2-methylisocitrate dehydratase: acnA.
3. Isocitrate => 2-Oxoglutarate. Isocitrate + NADP+ <=> Oxalosuccinate + NADPH + H+ (R01899, EC 1.1.1.42). Catalysed by isocitrate dehydrogenase: EHW89_02590. Then: Oxalosuccinate <=> 2-Oxoglutarate + CO2 (R00268, EC 1.1.1.42). Catalysed by isocitrate dehydrogenase: EHW89_02590. Alternatively: Isocitrate + NADP+ <=> 2-Oxoglutarate + CO2 + NADPH + H+ (R00267, EC 1.1.1.42). Catalysed by isocitrate dehydrogenase: EHW89_02590.

[Further reactions]
- Pyruvate => (S)-2-Acetolactate. (S)-2-Acetolactate + CO2 <=> 2 Pyruvate (R00226, EC 2.2.1.6). Catalysed by acetolactate synthase I/II/III large subunit: alsS (EHW89_02885).
- 3-Methyl-2-oxobutanoic acid <=> L-Valine. L-Valine + 2-Oxoglutarate <=> 3-Methyl-2-oxobutanoic acid + L-Glutamate (R01214, EC 2.6.1.42). Catalysed by branched-chain amino acid aminotransferase: EHW89_04685.
- 2-Oxobutanoate => (S)-2-Aceto-2-hydroxybutanoate. Pyruvate + 2-Oxobutanoate <=> (S)-2-Aceto-2-hydroxybutanoate + CO2 (R08648, EC 2.2.1.6). Catalysed by acetolactate synthase I/II/III large subunit: alsS.
- (S)-3-Methyl-2-oxopentanoic acid <=> L-Isoleucine. L-Isoleucine + 2-Oxoglutarate <=> (S)-3-Methyl-2-oxopentanoic acid + L-Glutamate (R02199, EC 2.6.1.42). Catalysed by branched-chain amino acid aminotransferase: EHW89_04685.
- L-Glutamate => N-Acetyl-L-glutamate. Acetyl-CoA + L-Glutamate <=> CoA + N-Acetyl-L-glutamate (R00259, EC 2.3.1.1). Catalysed by N-acetylglutamate synthase: EHW89_08250.
- L-Aspartate => 4-Phospho-L-aspartate. ATP + L-Aspartate <=> ADP + 4-Phospho-L-aspartate (R00480, EC 2.7.2.4). Catalysed by aspartate kinase: EHW89_01370.
- 4-Phospho-L-aspartate => L-Aspartate 4-semialdehyde. L-Aspartate 4-semialdehyde + Orthophosphate + NADP+ <=> 4-Phospho-L-aspartate + NADPH + H+ (R02291, EC 1.2.1.11). Catalysed by aspartate-semialdehyde dehydrogenase: EHW89_05095.
- 2-Oxoglutarate <=> L-Glutamate. L-Alanine + 2-Oxoglutarate <=> Pyruvate + L-Glutamate (R00258, EC 2.6.1.2). Catalysed by alanine-synthesizing transaminase: EHW89_07185.
- 2-Oxoglutarate => Succinyl-CoA. 2-Oxoglutarate + CoA + NAD+ <=> Succinyl-CoA + CO2 + NADH + H+ (R08549, EC 1.2.1.105). Catalysed by dihydrolipoyl dehydrogenase: lpdA (EHW89_04515).
- 2-Oxoadipate => Glutaryl-CoA. 2-Oxoadipate + CoA + NAD+ <=> Glutaryl-CoA + CO2 + NADH + H+ (R01933, EC 1.2.1.-). Catalysed by dihydrolipoyl dehydrogenase: lpdA.
- Pyruvate => Acetyl-CoA. Pyruvate + CoA + NAD+ <=> Acetyl-CoA + CO2 + NADH + H+ (R00209, EC 1.2.1.104). Catalysed by pyruvate dehydrogenase E1 component subunit alpha: EHW89_04530; pyruvate dehydrogenase E1 component subunit beta: EHW89_04525; dihydrolipoyl dehydrogenase: lpdA; pyruvate dehydrogenase E2 component (dihydrolipoyllysine-residue acetyltransferase): EHW89_04520.
- (S)-2-Acetolactate => (R)-Acetoin. (S)-2-Acetolactate <=> (R)-Acetoin + CO2 (R02948, EC 4.1.1.5). Catalysed by acetolactate decarboxylase: budA (EHW89_02890).
- 3-Methyl-2-oxobutanoic acid => 2-Methylpropanoyl-CoA. 3-Methyl-2-oxobutanoic acid + CoA + NAD+ <=> 2-Methylpropanoyl-CoA + CO2 + NADH + H+ (R01210, EC 1.2.1.25). Catalysed by dihydrolipoyl dehydrogenase: lpdA.
- 2-Oxobutanoate <=> (S)-2-Aminobutanoate. (S)-2-Aminobutanoate + 2-Oxoglutarate <=> 2-Oxobutanoate + L-Glutamate (R10991, EC 2.6.1.42). Catalysed by branched-chain amino acid aminotransferase: EHW89_04685.
- (S)-3-Methyl-2-oxopentanoic acid => (S)-2-Methylbutanoyl-CoA. (S)-3-Methyl-2-oxopentanoic acid + CoA + NAD+ <=> (S)-2-Methylbutanoyl-CoA + CO2 + NADH + H+ (R03171, EC 1.2.1.25). Catalysed by dihydrolipoyl dehydrogenase: lpdA.
- 4-Methyl-2-oxopentanoate <=> L-Leucine. L-Leucine + 2-Oxoglutarate <=> 4-Methyl-2-oxopentanoate + L-Glutamate (R01090, EC 2.6.1.42). Catalysed by branched-chain amino acid aminotransferase: EHW89_04685.
- 4-Methyl-2-oxopentanoate => 3-Methylbutanoyl-CoA. 4-Methyl-2-oxopentanoate + CoA + NAD+ <=> 3-Methylbutanoyl-CoA + CO2 + NADH + H+ (R01651, EC 1.2.1.25). Catalysed by dihydrolipoyl dehydrogenase: lpdA.
- Links 2-Oxo-5-methylthiopentanoic acid and Homomethionine. 2-Oxo-5-methylthiopentanoic acid + L-Amino acid <=> Homomethionine + 2-Oxo acid (R08622, EC 2.6.1.-). Catalysed by branched-chain amino acid aminotransferase: EHW89_04685.
- Links 2-Oxo-6-methylthiohexanoic acid and Dihomomethionine. 2-Oxo-6-methylthiohexanoic acid + L-Amino acid <=> Dihomomethionine + 2-Oxo acid (R08626, EC 2.6.1.-). Catalysed by branched-chain amino acid aminotransferase: EHW89_04685.

[Modules complete in this genome]
- Citrate cycle, first carbon oxidation, oxaloacetate => 2-oxoglutarate (M00010)
- Pyruvate oxidation, pyruvate => acetyl-CoA (M00307)

[Related pathways]
- Citrate cycle (TCA cycle); Arginine biosynthesis; Alanine, aspartate and glutamate metabolism; Glycine, serine and threonine metabolism; Cysteine and methionine metabolism; Valine, leucine and isoleucine biosynthesis; Lysine biosynthesis; Lysine degradation; Pyruvate metabolism; Propanoate metabolism; Methane metabolism
